A KEGG organism pathway
Organism: Paenibacillus durus (Prokaryotes > Bacteria > Bacilli > Paenibacillus) (part 1 of 3)
The steps and any description are KEGG's general ones. This genome's genes are matched to them by orthology.

Reaction sequence 1:
(1) Pyruvate <=> (S)-2-Acetolactate. (S)-2-Acetolactate + CO2 <=> 2 Pyruvate (R00226, EC 2.2.1.6). Catalysed by acetolactate synthase I/II/III large subunit: PDUR_05190, PDUR_07755, PDUR_16810, PDUR_19715; acetolactate synthase I/III small subunit: PDUR_07760.
(2) (S)-2-Acetolactate <=> 3-Hydroxy-3-methyl-2-oxobutanoic acid (R05071, EC 1.1.1.86). Catalysed by ketol-acid reductoisomerase: PDUR_07765.
(3) 3-Hydroxy-3-methyl-2-oxobutanoic acid <=> (R)-2,3-Dihydroxy-3-methylbutanoate. (R)-2,3-Dihydroxy-3-methylbutanoate + NADP+ <=> 3-Hydroxy-3-methyl-2-oxobutanoic acid + NADPH + H+ (R04440, EC 1.1.1.86). Catalysed by ketol-acid reductoisomerase: PDUR_07765.
  Alternative to steps 2-3: (S)-2-Acetolactate => (R)-2,3-Dihydroxy-3-methylbutanoate. (R)-2,3-Dihydroxy-3-methylbutanoate + NADP+ <=> (S)-2-Acetolactate + NADPH + H+ (R04439, EC 1.1.1.86). Catalysed by ketol-acid reductoisomerase: PDUR_07765.
(4) (R)-2,3-Dihydroxy-3-methylbutanoate <=> 3-Methyl-2-oxobutanoic acid. (R)-2,3-Dihydroxy-3-methylbutanoate <=> 3-Methyl-2-oxobutanoic acid + H2O (R04441, EC 4.2.1.9). Catalysed by dihydroxy-acid dehydratase: PDUR_09105, PDUR_26975.
(5) 3-Methyl-2-oxobutanoic acid <=> L-Valine. L-Valine + 2-Oxoglutarate <=> 3-Methyl-2-oxobutanoic acid + L-Glutamate (R01214, EC 2.6.1.42). Catalysed by branched-chain amino acid aminotransferase: PDUR_20740.
(6) New starting compound: 2-Oxobutanoate <=> (S)-2-Aceto-2-hydroxybutanoate. Pyruvate + 2-Oxobutanoate <=> (S)-2-Aceto-2-hydroxybutanoate + CO2 (R08648, EC 2.2.1.6). Catalysed by acetolactate synthase I/II/III large subunit: PDUR_05190, PDUR_07755, PDUR_16810, PDUR_19715; acetolactate synthase I/III small subunit: PDUR_07760.
(7) (S)-2-Aceto-2-hydroxybutanoate <=> (R)-3-Hydroxy-3-methyl-2-oxopentanoate (R05069, EC 1.1.1.86). Catalysed by ketol-acid reductoisomerase: PDUR_07765.
(8) (R)-3-Hydroxy-3-methyl-2-oxopentanoate <=> (R)-2,3-Dihydroxy-3-methylpentanoate. (R)-2,3-Dihydroxy-3-methylpentanoate + NADP+ <=> (R)-3-Hydroxy-3-methyl-2-oxopentanoate + NADPH + H+ (R05068, EC 1.1.1.86). Catalysed by ketol-acid reductoisomerase: PDUR_07765.
(9) (R)-2,3-Dihydroxy-3-methylpentanoate <=> (S)-3-Methyl-2-oxopentanoic acid. (R)-2,3-Dihydroxy-3-methylpentanoate <=> (S)-3-Methyl-2-oxopentanoic acid + H2O (R05070, EC 4.2.1.9). Catalysed by dihydroxy-acid dehydratase: PDUR_09105, PDUR_26975.
(10) (S)-3-Methyl-2-oxopentanoic acid <=> L-Isoleucine. L-Isoleucine + 2-Oxoglutarate <=> (S)-3-Methyl-2-oxopentanoic acid + L-Glutamate (R02199, EC 2.6.1.42). Catalysed by branched-chain amino acid aminotransferase: PDUR_20740.

Reaction sequence 2:
(1) 5-Phospho-alpha-D-ribose 1-diphosphate <=> 1-(5-Phospho-D-ribosyl)-ATP. 1-(5-Phospho-D-ribosyl)-ATP + Diphosphate <=> ATP + 5-Phospho-alpha-D-ribose 1-diphosphate (R01071, EC 2.4.2.17). Catalysed by ATP phosphoribosyltransferase: PDUR_00790, PDUR_26855; ATP phosphoribosyltransferase regulatory subunit: PDUR_00785.
(2) 1-(5-Phospho-D-ribosyl)-ATP <=> Phosphoribosyl-AMP. 1-(5-Phospho-D-ribosyl)-ATP + H2O <=> Phosphoribosyl-AMP + Diphosphate (R04035, EC 3.6.1.31). Catalysed by phosphoribosyl-AMP cyclohydrolase / phosphoribosyl-ATP pyrophosphohydrolase: PDUR_00825.
(3) Phosphoribosyl-AMP <=> 5-(5-Phospho-D-ribosylaminoformimino)-1-(5-phosphoribosyl)-imidazole-4-carboxamide. Phosphoribosyl-AMP + H2O <=> 5-(5-Phospho-D-ribosylaminoformimino)-1-(5-phosphoribosyl)-imidazole-4-carboxamide (R04037, EC 3.5.4.19). Catalysed by phosphoribosyl-AMP cyclohydrolase / phosphoribosyl-ATP pyrophosphohydrolase: PDUR_00825.
(4) 5-(5-Phospho-D-ribosylaminoformimino)-1-(5-phosphoribosyl)-imidazole-4-carboxamide <=> N-(5'-Phospho-D-1'-ribulosylformimino)-5-amino-1-(5''-phospho-D-ribosyl)-4-imidazolecarboxamide (R04640, EC 5.3.1.16). Catalysed by phosphoribosylformimino-5-aminoimidazole carboxamide ribotide isomerase: PDUR_00810.
(5) N-(5'-Phospho-D-1'-ribulosylformimino)-5-amino-1-(5''-phospho-D-ribosyl)-4-imidazolecarboxamide <=> D-erythro-1-(Imidazol-4-yl)glycerol 3-phosphate. N-(5'-Phospho-D-1'-ribulosylformimino)-5-amino-1-(5''-phospho-D-ribosyl)-4-imidazolecarboxamide + L-Glutamine <=> D-erythro-1-(Imidazol-4-yl)glycerol 3-phosphate + 1-(5'-Phosphoribosyl)-5-amino-4-imidazolecarboxamide + L-Glutamate (R04558, EC 4.3.2.10). Catalysed by imidazole glycerol-phosphate synthase subunit HisF: PDUR_00820; imidazole glycerol-phosphate synthase subunit HisH: hisH (PDUR_00805).
(6) D-erythro-1-(Imidazol-4-yl)glycerol 3-phosphate <=> 3-(Imidazol-4-yl)-2-oxopropyl phosphate. D-erythro-1-(Imidazol-4-yl)glycerol 3-phosphate <=> 3-(Imidazol-4-yl)-2-oxopropyl phosphate + H2O (R03457, EC 4.2.1.19). Catalysed by imidazoleglycerol-phosphate dehydratase: PDUR_00800.
(7) 3-(Imidazol-4-yl)-2-oxopropyl phosphate <=> L-Histidinol phosphate. L-Histidinol phosphate + 2-Oxoglutarate <=> 3-(Imidazol-4-yl)-2-oxopropyl phosphate + L-Glutamate (R03243, EC 2.6.1.9). Catalysed by histidinol-phosphate aminotransferase: PDUR_14835, PDUR_17410.
(8) L-Histidinol phosphate <=> L-Histidinol. L-Histidinol phosphate + H2O <=> L-Histidinol + Orthophosphate (R03013, EC 3.1.3.15). Catalysed by histidinol-phosphatase (PHP family): PDUR_00830, PDUR_21880.
(9) L-Histidinol <=> L-Histidinal. L-Histidinol + NAD+ <=> L-Histidinal + NADH + H+ (R03012, EC 1.1.1.23). Catalysed by histidinol dehydrogenase: PDUR_00795.
(10) L-Histidinal <=> L-Histidine. L-Histidinal + H2O + NAD+ <=> L-Histidine + NADH + H+ (R01163, EC 1.1.1.23). Catalysed by histidinol dehydrogenase: PDUR_00795.

Reaction sequence 3:
(1) D-Glyceraldehyde 3-phosphate + Pyruvate <=> 1-Deoxy-D-xylulose 5-phosphate. Pyruvate + D-Glyceraldehyde 3-phosphate <=> 1-Deoxy-D-xylulose 5-phosphate + CO2 (R05636, EC 2.2.1.7). Catalysed by 1-deoxy-D-xylulose-5-phosphate synthase: PDUR_18370.
(2) 1-Deoxy-D-xylulose 5-phosphate <=> 2-C-Methyl-D-erythritol 4-phosphate. 2-C-Methyl-D-erythritol 4-phosphate + NADP+ <=> 1-Deoxy-D-xylulose 5-phosphate + NADPH + H+ (R05688, EC 1.1.1.267). Catalysed by 1-deoxy-D-xylulose-5-phosphate reductoisomerase: PDUR_16390.
(3) 2-C-Methyl-D-erythritol 4-phosphate <=> 4-(Cytidine 5'-diphospho)-2-C-methyl-D-erythritol. 2-C-Methyl-D-erythritol 4-phosphate + CTP <=> 4-(Cytidine 5'-diphospho)-2-C-methyl-D-erythritol + Diphosphate (R05633, EC 2.7.7.60). Catalysed by 2-C-methyl-D-erythritol 4-phosphate cytidylyltransferase: PDUR_24575.
(4) 4-(Cytidine 5'-diphospho)-2-C-methyl-D-erythritol <=> 2-Phospho-4-(cytidine 5'-diphospho)-2-C-methyl-D-erythritol. 4-(Cytidine 5'-diphospho)-2-C-methyl-D-erythritol + ATP <=> 2-Phospho-4-(cytidine 5'-diphospho)-2-C-methyl-D-erythritol + ADP (R05634, EC 2.7.1.148). Catalysed by 4-diphosphocytidyl-2-C-methyl-D-erythritol kinase: ipk (PDUR_00170).
(5) 2-Phospho-4-(cytidine 5'-diphospho)-2-C-methyl-D-erythritol <=> 2-C-Methyl-D-erythritol 2,4-cyclodiphosphate. 2-Phospho-4-(cytidine 5'-diphospho)-2-C-methyl-D-erythritol <=> 2-C-Methyl-D-erythritol 2,4-cyclodiphosphate + CMP (R05637, EC 4.6.1.12). Catalysed by 2-C-methyl-D-erythritol 2,4-cyclodiphosphate synthase: PDUR_24570.
(6) 2-C-Methyl-D-erythritol 2,4-cyclodiphosphate <=> 1-Hydroxy-2-methyl-2-butenyl 4-diphosphate. 2-C-Methyl-D-erythritol 2,4-cyclodiphosphate + 2 Reduced ferredoxin <=> 1-Hydroxy-2-methyl-2-butenyl 4-diphosphate + H2O + 2 Oxidized ferredoxin (R08689, EC 1.17.7.1). Catalysed by (E)-4-hydroxy-3-methylbut-2-enyl-diphosphate synthase: PDUR_20970. Alternatively: 1-Hydroxy-2-methyl-2-butenyl 4-diphosphate + H2O + Oxidized flavodoxin <=> 2-C-Methyl-D-erythritol 2,4-cyclodiphosphate + Reduced flavodoxin (R10859, EC 1.17.7.3). Catalysed by (E)-4-hydroxy-3-methylbut-2-enyl-diphosphate synthase: PDUR_20970.
(7) 1-Hydroxy-2-methyl-2-butenyl 4-diphosphate <=> Isopentenyl diphosphate. 1-Hydroxy-2-methyl-2-butenyl 4-diphosphate + 2 Reduced ferredoxin + 2 H+ <=> Isopentenyl diphosphate + 2 Oxidized ferredoxin + H2O (R05884, EC 1.17.7.4). Catalysed by 4-hydroxy-3-methylbut-2-en-1-yl diphosphate reductase: PDUR_09440.
(8) Isopentenyl diphosphate <=> Dimethylallyl diphosphate (R01123, EC 5.3.3.2). Catalysed by isopentenyl-diphosphate Delta-isomerase: PDUR_25550.

Reaction sequence 4:
(1) L-Aspartate <=> 4-Phospho-L-aspartate. ATP + L-Aspartate <=> ADP + 4-Phospho-L-aspartate (R00480, EC 2.7.2.4). Catalysed by aspartate kinase: PDUR_16265, PDUR_18475.
(2) 4-Phospho-L-aspartate <=> L-Aspartate 4-semialdehyde. L-Aspartate 4-semialdehyde + Orthophosphate + NADP+ <=> 4-Phospho-L-aspartate + NADPH + H+ (R02291, EC 1.2.1.11). Catalysed by aspartate-semialdehyde dehydrogenase: PDUR_17825.
(3) L-Aspartate 4-semialdehyde <=> (2S,4S)-4-Hydroxy-2,3,4,5-tetrahydrodipicolinate. L-Aspartate 4-semialdehyde + Pyruvate <=> (2S,4S)-4-Hydroxy-2,3,4,5-tetrahydrodipicolinate + H2O (R10147, EC 4.3.3.7). Catalysed by 4-hydroxy-tetrahydrodipicolinate synthase: PDUR_16260, PDUR_23760.
(4) (2S,4S)-4-Hydroxy-2,3,4,5-tetrahydrodipicolinate <=> 2,3,4,5-Tetrahydrodipicolinate. 2,3,4,5-Tetrahydrodipicolinate + NAD+ + H2O <=> (2S,4S)-4-Hydroxy-2,3,4,5-tetrahydrodipicolinate + NADH + H+ (R04198, EC 1.17.1.8). Catalysed by 4-hydroxy-tetrahydrodipicolinate reductase: PDUR_17325. Alternatively: 2,3,4,5-Tetrahydrodipicolinate + NADP+ + H2O <=> (2S,4S)-4-Hydroxy-2,3,4,5-tetrahydrodipicolinate + NADPH + H+ (R04199, EC 1.17.1.8). Catalysed by 4-hydroxy-tetrahydrodipicolinate reductase: PDUR_17325.
(5) 2,3,4,5-Tetrahydrodipicolinate <=> LL-2,6-Diaminoheptanedioate. LL-2,6-Diaminoheptanedioate + 2-Oxoglutarate <=> 2,3,4,5-Tetrahydrodipicolinate + L-Glutamate + H2O (R07613, EC 2.6.1.83). Catalysed by LL-diaminopimelate aminotransferase: PDUR_08695, PDUR_19695.
(6) LL-2,6-Diaminoheptanedioate <=> meso-2,6-Diaminoheptanedioate (R02735, EC 5.1.1.7). Catalysed by diaminopimelate epimerase: PDUR_12690.
(7) meso-2,6-Diaminoheptanedioate <=> L-Lysine. meso-2,6-Diaminoheptanedioate <=> L-Lysine + CO2 (R00451, EC 4.1.1.20). Catalysed by diaminopimelate decarboxylase: PDUR_17770.

Reaction sequence 5:
(1) Phosphoenolpyruvate + D-Erythrose 4-phosphate <=> 2-Dehydro-3-deoxy-D-arabino-heptonate 7-phosphate. Phosphoenolpyruvate + D-Erythrose 4-phosphate + H2O <=> 2-Dehydro-3-deoxy-D-arabino-heptonate 7-phosphate + Orthophosphate (R01826, EC 2.5.1.54). Catalysed by 3-deoxy-7-phosphoheptulonate synthase: PDUR_09445; 3-deoxy-7-phosphoheptulonate synthase / chorismate mutase: PDUR_23440.
(2) 2-Dehydro-3-deoxy-D-arabino-heptonate 7-phosphate <=> 3-Dehydroquinate. 2-Dehydro-3-deoxy-D-arabino-heptonate 7-phosphate <=> 3-Dehydroquinate + Orthophosphate (R03083, EC 4.2.3.4). Catalysed by 3-dehydroquinate synthase: PDUR_17450.
(3) 3-Dehydroquinate <=> 3-Dehydroshikimate. 3-Dehydroquinate <=> 3-Dehydroshikimate + H2O (R03084, EC 4.2.1.10). Catalysed by 3-dehydroquinate dehydratase I: PDUR_05625.
(4) 3-Dehydroshikimate <=> Shikimate. Shikimate + NADP+ <=> 3-Dehydroshikimate + NADPH + H+ (R02413, EC 1.1.1.25). Catalysed by shikimate dehydrogenase: PDUR_08620.
(5) Shikimate <=> Shikimate 3-phosphate. ATP + Shikimate <=> ADP + Shikimate 3-phosphate (R02412, EC 2.7.1.71). Catalysed by shikimate kinase: PDUR_05630, PDUR_12500.
(6) Shikimate 3-phosphate <=> 5-O-(1-Carboxyvinyl)-3-phosphoshikimate. Phosphoenolpyruvate + Shikimate 3-phosphate <=> Orthophosphate + 5-O-(1-Carboxyvinyl)-3-phosphoshikimate (R03460, EC 2.5.1.19). Catalysed by 3-phosphoshikimate 1-carboxyvinyltransferase: PDUR_12510.
(7) 5-O-(1-Carboxyvinyl)-3-phosphoshikimate <=> Chorismate. 5-O-(1-Carboxyvinyl)-3-phosphoshikimate <=> Chorismate + Orthophosphate (R01714, EC 4.2.3.5). Catalysed by chorismate synthase: PDUR_17455.

Reaction sequence 6:
(1) L-Aspartate <=> 4-Phospho-L-aspartate. Reaction R00480 (PDUR_16265, PDUR_18475), as in step 1 of reaction sequence 4.
(2) 4-Phospho-L-aspartate <=> L-Aspartate 4-semialdehyde. Reaction R02291 (PDUR_17825), as in step 2 of reaction sequence 4.
(3) L-Aspartate 4-semialdehyde <=> L-Homoserine. L-Homoserine + NAD+ <=> L-Aspartate 4-semialdehyde + NADH + H+ (R01773, EC 1.1.1.3). Catalysed by homoserine dehydrogenase: PDUR_20755. Alternatively: L-Homoserine + NADP+ <=> L-Aspartate 4-semialdehyde + NADPH + H+ (R01775, EC 1.1.1.3). Catalysed by homoserine dehydrogenase: PDUR_20755.
(4) L-Homoserine <=> O-Phospho-L-homoserine. ATP + L-Homoserine <=> ADP + O-Phospho-L-homoserine (R01771, EC 2.7.1.39). Catalysed by homoserine kinase: PDUR_20750.
(5) O-Phospho-L-homoserine <=> L-Threonine. O-Phospho-L-homoserine + H2O <=> L-Threonine + Orthophosphate (R01466, EC 4.2.3.1). Catalysed by threonine synthase: PDUR_05650.

Reaction sequence 7:
(1) L-Valine <=> 3-Methyl-2-oxobutanoic acid. Reaction R01214 (PDUR_20740), as in step 5 of reaction sequence 1.
(2) 3-Methyl-2-oxobutanoic acid <=> 2-Dehydropantoate. 5,10-Methylenetetrahydrofolate + 3-Methyl-2-oxobutanoic acid + H2O <=> Tetrahydrofolate + 2-Dehydropantoate (R01226, EC 2.1.2.11). Catalysed by 3-methyl-2-oxobutanoate hydroxymethyltransferase: PDUR_17295.
(3) 2-Dehydropantoate <=> (R)-Pantoate. (R)-Pantoate + NADP+ <=> 2-Dehydropantoate + NADPH + H+ (R02472, EC 1.1.1.169). Catalysed by 2-dehydropantoate 2-reductase: PDUR_19915.
(4) New starting compound: L-Aspartate <=> beta-Alanine. L-Aspartate <=> beta-Alanine + CO2 (R00489, EC 4.1.1.11). Catalysed by aspartate 1-decarboxylase: PDUR_17285.
(5) (R)-Pantoate + beta-Alanine <=> Pantothenate. ATP + (R)-Pantoate + beta-Alanine <=> AMP + Diphosphate + Pantothenate (R02473, EC 6.3.2.1). Catalysed by pantoate--beta-alanine ligase: PDUR_17290.

Reaction sequence 8:
(1) 3-Methyl-2-oxobutanoic acid + Acetyl-CoA <=> alpha-Isopropylmalate. alpha-Isopropylmalate + CoA <=> Acetyl-CoA + 3-Methyl-2-oxobutanoic acid + H2O (R01213, EC 2.3.3.13). Catalysed by 2-isopropylmalate synthase: PDUR_07770, PDUR_11130.
(2) alpha-Isopropylmalate <=> (2R,3S)-3-Isopropylmalate. alpha-Isopropylmalate <=> 2-Isopropylmaleate + H2O (R03968, EC 4.2.1.33). Catalysed by 3-isopropylmalate/(R)-2-methylmalate dehydratase large subunit: PDUR_17190; 3-isopropylmalate/(R)-2-methylmalate dehydratase small subunit: PDUR_17185. Then: (2R,3S)-3-Isopropylmalate <=> 2-Isopropylmaleate + H2O (R04001, EC 4.2.1.33). Catalysed by 3-isopropylmalate/(R)-2-methylmalate dehydratase large subunit: PDUR_17190; 3-isopropylmalate/(R)-2-methylmalate dehydratase small subunit: PDUR_17185.
(3) (2R,3S)-3-Isopropylmalate => 4-Methyl-2-oxopentanoate. (2R,3S)-3-Isopropylmalate + NAD+ <=> (2S)-2-Isopropyl-3-oxosuccinate + NADH + H+ (R04426, EC 1.1.1.85). Catalysed by 3-isopropylmalate dehydrogenase: PDUR_07800. Then: 4-Methyl-2-oxopentanoate + CO2 <=> (2S)-2-Isopropyl-3-oxosuccinate (R01652). Non-enzymatic.

Reaction sequence 9:
(1) Siroheme <=> 12,18-Didecarboxysiroheme. Siroheme <=> 12,18-Didecarboxysiroheme + 2 CO2 (R12000, EC 4.1.1.111). Catalysed by siroheme decarboxylase: PDUR_14785.
(2) 12,18-Didecarboxysiroheme <=> Fe-coproporphyrin III (R12001). Catalysed by Fe-coproporphyrin III synthase: PDUR_14795.
(3) Fe-coproporphyrin III <=> Heme. Fe-coproporphyrin III + 2 S-Adenosyl-L-methionine <=> Heme + 2 CO2 + 2 5'-Deoxyadenosine + 2 L-Methionine (R12002, EC 1.3.98.6). Catalysed by AdoMet-dependent heme synthase: PDUR_14790. Alternatively: Fe-coproporphyrin III + 2 Hydrogen peroxide <=> Heme + 2 CO2 + 4 H2O (R11522, EC 1.3.98.5). Catalysed by hydrogen peroxide-dependent heme synthase: PDUR_21990.

Reaction sequence 10:
(1) D-Glucose 1-phosphate <=> dTDP-glucose. dTTP + D-Glucose 1-phosphate <=> Diphosphate + dTDP-glucose (R02328, EC 2.7.7.24). Catalysed by glucose-1-phosphate thymidylyltransferase: PDUR_21610, PDUR_24935.
(2) dTDP-glucose <=> dTDP-4-oxo-6-deoxy-D-glucose. dTDP-glucose <=> dTDP-4-oxo-6-deoxy-D-glucose + H2O (R06513, EC 4.2.1.46). Catalysed by dTDP-glucose 4,6-dehydratase: PDUR_24845.
(3) dTDP-4-oxo-6-deoxy-D-glucose <=> dTDP-4-dehydro-beta-L-rhamnose (R06514, EC 5.1.3.13). Catalysed by dTDP-4-dehydrorhamnose 3,5-epimerase: PDUR_21435, PDUR_24940.
(4) dTDP-4-dehydro-beta-L-rhamnose <=> dTDP-L-rhamnose. dTDP-L-rhamnose + NADP+ <=> dTDP-4-dehydro-beta-L-rhamnose + NADPH + H+ (R02777, EC 1.1.1.133). Catalysed by dTDP-4-dehydrorhamnose reductase: PDUR_21345, PDUR_24840.

Reaction sequence 11:
(1) Dimethylallyl diphosphate + Isopentenyl diphosphate <=> Geranyl diphosphate. Dimethylallyl diphosphate + Isopentenyl diphosphate <=> Diphosphate + Geranyl diphosphate (R01658, EC 2.5.1.1). Catalysed by geranylgeranyl diphosphate synthase, type II: PDUR_18375.
(2) Geranyl diphosphate + Isopentenyl diphosphate <=> trans,trans-Farnesyl diphosphate. Geranyl diphosphate + Isopentenyl diphosphate <=> Diphosphate + trans,trans-Farnesyl diphosphate (R02003, EC 2.5.1.10). Catalysed by geranylgeranyl diphosphate synthase, type II: PDUR_18375.
(3) trans,trans-Farnesyl diphosphate + Isopentenyl diphosphate <=> Geranylgeranyl diphosphate. trans,trans-Farnesyl diphosphate + Isopentenyl diphosphate <=> Diphosphate + Geranylgeranyl diphosphate (R02061, EC 2.5.1.29). Catalysed by geranylgeranyl diphosphate synthase, type II: PDUR_18375.

Reaction sequence 12:
(1) L-Serine <=> O-Acetyl-L-serine. L-Serine + Acetyl-CoA <=> O-Acetyl-L-serine + CoA (R00586, EC 2.3.1.30). Catalysed by serine O-acetyltransferase: PDUR_03285, PDUR_24560.
(2) O-Acetyl-L-serine + Hydrogen sulfide <=> L-Cysteine. O-Acetyl-L-serine + Hydrogen sulfide <=> L-Cysteine + Acetate (R00897, EC 2.5.1.47). Catalysed by cysteine synthase: PDUR_00330, PDUR_07150, PDUR_12155, PDUR_13295.

Reaction sequence 13 (genes listed for only part of it):
(1) L-Glutamate <=> L-Glutamyl-tRNA(Glu). tRNA(Glu) + L-Glutamate + ATP <=> L-Glutamyl-tRNA(Glu) + Diphosphate + AMP (R05578, EC 6.1.1.17). Catalysed by glutamyl-tRNA synthetase: PDUR_13670.
(2) L-Glutamyl-tRNA(Glu) <=> (S)-4-Amino-5-oxopentanoate. L-Glutamyl-tRNA(Glu) + NADPH + H+ <=> (S)-4-Amino-5-oxopentanoate + tRNA(Glu) + NADP+ (R04109, EC 1.2.1.70). Catalysed by glutamyl-tRNA reductase: PDUR_20950.
(3) (S)-4-Amino-5-oxopentanoate <=> 5-Aminolevulinate. 5-Aminolevulinate <=> (S)-4-Amino-5-oxopentanoate (R02272, EC 5.4.3.8). Catalysed by glutamate-1-semialdehyde 2,1-aminomutase: PDUR_03340, PDUR_20910.
(4) 5-Aminolevulinate <=> Porphobilinogen. 2 5-Aminolevulinate <=> Porphobilinogen + 2 H2O (R00036, EC 4.2.1.24). Catalysed by porphobilinogen synthase: PDUR_20915.
(5) Porphobilinogen <=> Hydroxymethylbilane. 4 Porphobilinogen + H2O <=> Hydroxymethylbilane + 4 Ammonia (R00084, EC 2.5.1.61). Catalysed by hydroxymethylbilane synthase: PDUR_20935.
(6) Hydroxymethylbilane <=> Uroporphyrinogen III. Hydroxymethylbilane <=> Uroporphyrinogen III + H2O (R03165, EC 4.2.1.75). Catalysed by uroporphyrinogen-III synthase: PDUR_25690; uroporphyrinogen III methyltransferase / synthase: PDUR_20930.
(7) Uroporphyrinogen III <=> Coproporphyrinogen III. Uroporphyrinogen III <=> Coproporphyrinogen III + 4 CO2 (R03197, EC 4.1.1.37). Catalysed by uroporphyrinogen decarboxylase: PDUR_06390, PDUR_10950.
(8) Coproporphyrinogen III <=> Protoporphyrinogen IX. Reaction R03220 or R06895. No gene is listed for this step.
(9) Protoporphyrinogen IX <=> Protoporphyrin. Protoporphyrinogen IX + 3 Oxygen <=> Protoporphyrin + 3 Hydrogen peroxide (R03222, EC 1.3.3.4). Catalysed by protoporphyrinogen/coproporphyrinogen III oxidase: PDUR_10960.
(10) Protoporphyrin <=> Heme. Protoporphyrin + Fe2+ <=> Heme + 2 H+ (R00310, EC 4.98.1.1). Catalysed by protoporphyrin/coproporphyrin ferrochelatase: PDUR_10955.

Reaction sequence 14 (genes listed for only part of it):
(1) GTP <=> 2,5-Diamino-6-(5-phospho-D-ribosylamino)pyrimidin-4(3H)-one. GTP + 4 H2O <=> Formate + 2,5-Diamino-6-(5-phospho-D-ribosylamino)pyrimidin-4(3H)-one + 2 Orthophosphate (R00425, EC 3.5.4.25). Catalysed by GTP cyclohydrolase II: PDUR_15085; 3,4-dihydroxy 2-butanone 4-phosphate synthase / GTP cyclohydrolase II: PDUR_17735.
(2) 2,5-Diamino-6-(5-phospho-D-ribosylamino)pyrimidin-4(3H)-one <=> 5-Amino-6-(5'-phosphoribosylamino)uracil. 2,5-Diamino-6-(5-phospho-D-ribosylamino)pyrimidin-4(3H)-one + H2O <=> 5-Amino-6-(5'-phosphoribosylamino)uracil + Ammonia (R03459, EC 3.5.4.26). Catalysed by diaminohydroxyphosphoribosylaminopyrimidine deaminase / 5-amino-6-(5-phosphoribosylamino)uracil reductase: PDUR_17745.
(3) 5-Amino-6-(5'-phosphoribosylamino)uracil <=> 5-Amino-6-(5'-phospho-D-ribitylamino)uracil. 5-Amino-6-(5'-phospho-D-ribitylamino)uracil + NADP+ <=> 5-Amino-6-(5'-phosphoribosylamino)uracil + NADPH + H+ (R03458, EC 1.1.1.193). Catalysed by diaminohydroxyphosphoribosylaminopyrimidine deaminase / 5-amino-6-(5-phosphoribosylamino)uracil reductase: PDUR_17745.
(4) 5-Amino-6-(5'-phospho-D-ribitylamino)uracil <=> 5-Amino-6-(1-D-ribitylamino)uracil. Reaction R07280. No gene is listed for this step.
(5) New starting compound: D-Ribulose 5-phosphate <=> L-3,4-Dihydroxybutan-2-one 4-phosphate. D-Ribulose 5-phosphate <=> L-3,4-Dihydroxybutan-2-one 4-phosphate + Formate (R07281, EC 4.1.99.12). Catalysed by 3,4-dihydroxy 2-butanone 4-phosphate synthase / GTP cyclohydrolase II: PDUR_17735.
(6) 5-Amino-6-(1-D-ribitylamino)uracil + L-3,4-Dihydroxybutan-2-one 4-phosphate <=> 6,7-Dimethyl-8-(D-ribityl)lumazine. 5-Amino-6-(1-D-ribitylamino)uracil + L-3,4-Dihydroxybutan-2-one 4-phosphate <=> 6,7-Dimethyl-8-(D-ribityl)lumazine + 2 H2O + Orthophosphate (R04457, EC 2.5.1.78). Catalysed by 6,7-dimethyl-8-ribityllumazine synthase: ribH (PDUR_17730).
(7) 6,7-Dimethyl-8-(D-ribityl)lumazine <=> Riboflavin. 2 6,7-Dimethyl-8-(D-ribityl)lumazine <=> Riboflavin + 5-Amino-6-(1-D-ribitylamino)uracil (R00066, EC 2.5.1.9). Catalysed by riboflavin synthase: PDUR_17740.
(8) Riboflavin <=> FMN. ATP + Riboflavin <=> ADP + FMN (R00549, EC 2.7.1.26). Catalysed by riboflavin kinase / FMN adenylyltransferase: PDUR_16305.
(9) FMN <=> FAD. ATP + FMN <=> Diphosphate + FAD (R00161, EC 2.7.7.2). Catalysed by riboflavin kinase / FMN adenylyltransferase: PDUR_16305.

Reaction sequence 15 (genes listed for only part of it):
(1) L-Glutamyl-tRNA(Glu) <=> (S)-4-Amino-5-oxopentanoate. Reaction R04109 (PDUR_20950), as in step 2 of reaction sequence 13.
(2) (S)-4-Amino-5-oxopentanoate <=> 5-Aminolevulinate. Reaction R02272 (PDUR_03340, PDUR_20910), as in step 3 of reaction sequence 13.
(3) 5-Aminolevulinate <=> Porphobilinogen. Reaction R00036 (PDUR_20915), as in step 4 of reaction sequence 13.
(4) Porphobilinogen <=> Hydroxymethylbilane. Reaction R00084 (PDUR_20935), as in step 5 of reaction sequence 13.
(5) Hydroxymethylbilane <=> Uroporphyrinogen III. Reaction R03165 (PDUR_25690, PDUR_20930), as in step 6 of reaction sequence 13.
(6) Uroporphyrinogen III <=> Precorrin 2. 2 S-Adenosyl-L-methionine + Uroporphyrinogen III <=> 2 S-Adenosyl-L-homocysteine + Precorrin 2 (R03194, EC 2.1.1.107). Catalysed by uroporphyrin-III C-methyltransferase: PDUR_13455; uroporphyrinogen III methyltransferase / synthase: PDUR_20930.
(7) Precorrin 2 <=> Sirohydrochlorin. Precorrin 2 + NAD+ <=> Sirohydrochlorin + NADH + H+ (R03947, EC 1.3.1.76). Catalysed by precorrin-2 dehydrogenase: PDUR_20940.
(8) Sirohydrochlorin <=> Siroheme. Reaction R02864. No gene is listed for this step.

Reaction sequence 16:
(1) Chorismate <=> Anthranilate. Chorismate + Ammonia <=> Anthranilate + Pyruvate + H2O (R00985, EC 4.1.3.27). Catalysed by anthranilate synthase component I: PDUR_17440. Alternatively: Chorismate + L-Glutamine <=> Anthranilate + Pyruvate + L-Glutamate (R00986, EC 4.1.3.27). Catalysed by anthranilate synthase component I: PDUR_17440.
(2) Anthranilate <=> N-(5-Phospho-D-ribosyl)anthranilate. N-(5-Phospho-D-ribosyl)anthranilate + Diphosphate <=> Anthranilate + 5-Phospho-alpha-D-ribose 1-diphosphate (R01073, EC 2.4.2.18). Catalysed by anthranilate phosphoribosyltransferase: PDUR_13435, PDUR_17435.
(3) N-(5-Phospho-D-ribosyl)anthranilate <=> 1-(2-Carboxyphenylamino)-1-deoxy-D-ribulose 5-phosphate (R03509, EC 5.3.1.24). Catalysed by phosphoribosylanthranilate isomerase: PDUR_17425.
(4) 1-(2-Carboxyphenylamino)-1-deoxy-D-ribulose 5-phosphate <=> Indoleglycerol phosphate. 1-(2-Carboxyphenylamino)-1-deoxy-D-ribulose 5-phosphate <=> Indoleglycerol phosphate + CO2 + H2O (R03508, EC 4.1.1.48). Catalysed by indole-3-glycerol phosphate synthase: PDUR_17430.
(5) Indoleglycerol phosphate <=> L-Tryptophan. L-Serine + Indoleglycerol phosphate <=> L-Tryptophan + D-Glyceraldehyde 3-phosphate + H2O (R02722, EC 4.2.1.20). Catalysed by tryptophan synthase alpha chain: PDUR_05270, PDUR_17415; tryptophan synthase beta chain: PDUR_05265, PDUR_17420.

Reaction sequence 17 (genes listed for only part of it):
(1) Ammonia <=> L-Glutamine. ATP + L-Glutamate + Ammonia <=> ADP + Orthophosphate + L-Glutamine (R00253, EC 6.3.1.2). Catalysed by glutamine synthetase: PDUR_09450, PDUR_15750.
(2) L-Glutamine <=> Carbamoyl phosphate. 2 ATP + L-Glutamine + HCO3- + H2O <=> 2 ADP + Orthophosphate + L-Glutamate + Carbamoyl phosphate (R00575, EC 6.3.5.5). Catalysed by carbamoyl-phosphate synthase large subunit: PDUR_19670.
(3) Carbamoyl phosphate <=> L-Citrulline. Carbamoyl phosphate + L-Ornithine <=> Orthophosphate + L-Citrulline (R01398, EC 2.1.3.3). Catalysed by ornithine carbamoyltransferase: PDUR_13130, PDUR_25135.
(4) L-Citrulline <=> N-(L-Arginino)succinate. ATP + L-Citrulline + L-Aspartate <=> AMP + Diphosphate + N-(L-Arginino)succinate (R01954, EC 6.3.4.5). Catalysed by argininosuccinate synthase: PDUR_25130.
(5) N-(L-Arginino)succinate <=> L-Arginine. N-(L-Arginino)succinate <=> Fumarate + L-Arginine (R01086, EC 4.3.2.1). Catalysed by argininosuccinate lyase: PDUR_25125.
(6) L-Arginine <=> CO2 + Ammonia. Reaction R13308. No gene is listed for this step.

Reaction sequence 18:
(1) Chorismate <=> Prephenate (R01715, EC 5.4.99.5). Catalysed by chorismate mutase: PDUR_17445; chorismate mutase: PDUR_20760; 3-deoxy-7-phosphoheptulonate synthase / chorismate mutase: PDUR_23440.
(2) Prephenate <=> Phenylpyruvate. Prephenate <=> Phenylpyruvate + H2O + CO2 (R01373, EC 4.2.1.51). Catalysed by prephenate dehydratase: PDUR_20745.
(3) Phenylpyruvate <=> L-Phenylalanine. L-Phenylalanine + 2-Oxoglutarate <=> Phenylpyruvate + L-Glutamate (R00694, EC 2.6.1.1, 2.6.1.9). Catalysed by aspartate aminotransferase: PDUR_23765; histidinol-phosphate aminotransferase: PDUR_14835, PDUR_17410.

Further reactions:
  trans-Anhydromevalonate 5-phosphate <=> Isopentenyl phosphate. trans-Anhydromevalonate 5-phosphate <=> Isopentenyl phosphate + CO2 (R12895, EC 4.1.1.126). Catalysed by flavin prenyltransferase: PDUR_17485.
  2-Phosphoglycolate <=> Glycolate. 2-Phosphoglycolate + H2O <=> Glycolate + Orthophosphate (R01334, EC 3.1.3.18). Catalysed by phosphoglycolate phosphatase: PDUR_09115, PDUR_18750, PDUR_21830, PDUR_22860, PDUR_26625.
  Hydrogen peroxide <=> Oxygen. 2 Hydrogen peroxide <=> Oxygen + 2 H2O (R00009, EC 1.11.1.6). Catalysed by catalase: PDUR_05595.
  Glyoxylate + L-Glutamate <=> 2-Oxoglutarate + Glycine. Glycine + 2-Oxoglutarate <=> Glyoxylate + L-Glutamate (R00372, EC 2.6.1.44, 2.6.1.-). Catalysed by alanine-glyoxylate transaminase / (R)-3-amino-2-methylpropionate-pyruvate transaminase: PDUR_02235; 2-aminoadipate transaminase: PDUR_09490, PDUR_20025.
  Glycine <=> L-Serine. 5,10-Methylenetetrahydrofolate + Glycine + H2O <=> Tetrahydrofolate + L-Serine (R00945, EC 2.1.2.1). Catalysed by glycine hydroxymethyltransferase: PDUR_25485.
  Hydroxypyruvate <=> D-Glycerate. D-Glycerate + NAD+ <=> Hydroxypyruvate + NADH + H+ (R01388, EC 1.1.1.26). Catalysed by glyoxylate reductase: PDUR_11995.
  Glycine <=> Ammonia. Glycine + Tetrahydrofolate + NAD+ <=> 5,10-Methylenetetrahydrofolate + Ammonia + CO2 + NADH + H+ (R01221, EC 1.4.1.27). Catalysed by glycine cleavage system P protein (glycine dehydrogenase) subunit 1: PDUR_25015; glycine cleavage system P protein (glycine dehydrogenase) subunit 2: PDUR_25020; dihydrolipoyl dehydrogenase: PDUR_15605, PDUR_17970, PDUR_22485; glycine cleavage system T protein (aminomethyltransferase): PDUR_25010; glycine cleavage system H protein: PDUR_25005.
  Demethylmenaquinol <=> Menaquinol. Demethylmenaquinol + S-Adenosyl-L-methionine <=> Menaquinol + S-Adenosyl-L-homocysteine (R09736, EC 2.1.1.163). Catalysed by demethylmenaquinone methyltransferase / 2-methoxy-6-polyprenyl-1,4-benzoquinol methylase: PDUR_17495.
  4-Hydroxybenzoate + all-trans-Polyprenyl diphosphate <=> 4-Hydroxy-3-polyprenylbenzoate. all-trans-Polyprenyl diphosphate + 4-Hydroxybenzoate <=> 4-Hydroxy-3-polyprenylbenzoate + Diphosphate (R05000, EC 2.5.1.39). Catalysed by 4-hydroxybenzoate polyprenyltransferase: PDUR_02240, PDUR_17490.
  4-Hydroxy-3-polyprenylbenzoate <=> 2-Polyprenylphenol. 2-Polyprenylphenol + CO2 <=> 4-Hydroxy-3-polyprenylbenzoate (R04985, EC 4.1.1.98). Catalysed by flavin prenyltransferase: PDUR_17485.
  2-Methoxy-6-all-trans-polyprenyl-1,4-benzoquinol <=> 5-Methoxy-2-methyl-3-(all-trans-polyprenyl)benzene-1,4-diol. S-Adenosyl-L-methionine + 2-Methoxy-6-all-trans-polyprenyl-1,4-benzoquinol <=> S-Adenosyl-L-homocysteine + 5-Methoxy-2-methyl-3-(all-trans-polyprenyl)benzene-1,4-diol (R09737, EC 2.1.1.201). Catalysed by demethylmenaquinone methyltransferase / 2-methoxy-6-polyprenyl-1,4-benzoquinol methylase: PDUR_17495.
  D-Fructose 6-phosphate <=> D-Mannose 6-phosphate. D-Mannose 6-phosphate <=> D-Fructose 6-phosphate (R00772, EC 5.3.1.8). Catalysed by mannose-6-phosphate isomerase: PDUR_07675.
  D-Mannose 1-phosphate <=> GDP-mannose. GTP + D-Mannose 1-phosphate <=> Diphosphate + GDP-mannose (R00885, EC 2.7.7.13). Catalysed by mannose-1-phosphate guanylyltransferase: PDUR_06060, PDUR_21295, PDUR_24875.
  Anthraniloyl-CoA <=> 2-Methylquinolin-4-ol. Anthraniloyl-CoA + 2 Malonyl-CoA <=> 2-Methylquinolin-4-ol + 3 CO2 + 3 CoA (R12049, EC 2.3.1.-). Catalysed by acyl carrier protein: PDUR_13565, PDUR_13970.
  Indoleglycerol phosphate <=> Indole. Indoleglycerol phosphate <=> Indole + D-Glyceraldehyde 3-phosphate (R02340, EC 4.2.1.20). Catalysed by tryptophan synthase alpha chain: PDUR_05270, PDUR_17415; tryptophan synthase beta chain: PDUR_05265, PDUR_17420.
  L-Methionine <=> S-Adenosyl-L-methionine. Orthophosphate + Diphosphate + S-Adenosyl-L-methionine <=> ATP + L-Methionine + H2O (R00177, EC 2.5.1.6). Catalysed by S-adenosylmethionine synthetase: PDUR_20245, PDUR_25320.
  Acetyl-CoA + Oxaloacetate <=> Citrate. Citrate + CoA <=> Acetyl-CoA + H2O + Oxaloacetate (R00351, EC 2.3.3.1, 2.3.3.5). Catalysed by citrate synthase: PDUR_09830.
  Citrate <=> cis-Aconitate. Citrate <=> cis-Aconitate + H2O (R01325, EC 4.2.1.3). Catalysed by aconitate hydratase: PDUR_03290.
  cis-Aconitate <=> Isocitrate. Isocitrate <=> cis-Aconitate + H2O (R01900, EC 4.2.1.3). Catalysed by aconitate hydratase: PDUR_03290.
  D-Glucose 1-phosphate <=> ADP-glucose. ATP + D-Glucose 1-phosphate <=> Diphosphate + ADP-glucose (R00948, EC 2.7.7.27). Catalysed by glucose-1-phosphate adenylyltransferase: glgC (PDUR_03115), PDUR_03120, glgC (PDUR_15525).
  ADP-glucose <=> Amylose. ADP-glucose + Amylose <=> ADP + Amylose (R02421, EC 2.4.1.21). Catalysed by starch synthase: PDUR_15515.
  L-Arogenate <=> L-Phenylalanine. L-Arogenate <=> L-Phenylalanine + H2O + CO2 (R00691, EC 4.2.1.51). Catalysed by prephenate dehydratase: PDUR_20745.
  trans,trans-Farnesyl diphosphate <=> di-trans,poly-cis-Undecaprenyl diphosphate. trans,trans-Farnesyl diphosphate + 8 Isopentenyl diphosphate <=> di-trans,poly-cis-Undecaprenyl diphosphate + 8 Diphosphate (R06447, EC 2.5.1.31). Catalysed by undecaprenyl diphosphate synthase: PDUR_16400.
  trans,trans-Farnesyl diphosphate <=> all-trans-Heptaprenyl diphosphate. trans,trans-Farnesyl diphosphate + 4 Isopentenyl diphosphate <=> all-trans-Heptaprenyl diphosphate + 4 Diphosphate (R09247, EC 2.5.1.30). Catalysed by heptaprenyl diphosphate synthase component 1: PDUR_17500; heptaprenyl diphosphate synthase component 2: PDUR_17475.
  Acyl-carrier protein + Malonyl-CoA <=> Malonyl-[acyl-carrier protein]. Malonyl-CoA + Acyl-carrier protein <=> CoA + Malonyl-[acyl-carrier protein] (R01626, EC 2.3.1.39). Catalysed by [acyl-carrier-protein] S-malonyltransferase: PDUR_13555.
  Acetyl-CoA <=> Malonyl-CoA. ATP + Acetyl-CoA + HCO3- <=> ADP + Orthophosphate + Malonyl-CoA (R00742, EC 6.4.1.2). Catalysed by acetyl-CoA carboxylase, biotin carboxylase subunit: PDUR_18415; acetyl-CoA carboxylase carboxyl transferase subunit alpha: PDUR_09805; acetyl-CoA carboxylase carboxyl transferase subunit beta: PDUR_09800; acetyl-CoA carboxylase biotin carboxyl carrier protein: PDUR_18420.
  Acetaldehyde <=> Acetate. Acetaldehyde + NAD+ + H2O <=> Acetate + NADH + H+ (R00710, EC 1.2.1.3). Catalysed by aldehyde dehydrogenase (NAD+): PDUR_01820, PDUR_22930.
  Acetate <=> Acetyl-CoA. ATP + Acetate + CoA <=> AMP + Diphosphate + Acetyl-CoA (R00235, EC 6.2.1.1). Catalysed by acetyl-CoA synthetase: PDUR_05205, PDUR_12565.
  cis-beta-D-Glucosyl-2-hydroxycinnamate <=> cis-2-Hydroxycinnamate. cis-beta-D-Glucosyl-2-hydroxycinnamate + H2O <=> cis-2-Hydroxycinnamate + D-Glucose (R04998, EC 3.2.1.21). Catalysed by beta-glucosidase: PDUR_11730; beta-glucosidase: PDUR_09100.
  Malonyl-CoA <=> Dodecanoyl-[acyl-carrier protein]. Malonyl-CoA + Acetyl-CoA <=> Dodecanoyl-[acyl-carrier protein] (R11671). Catalysed by 3-oxoacyl-[acyl-carrier protein] reductase: PDUR_08185, PDUR_08325, PDUR_10340, PDUR_13560, PDUR_14095, PDUR_16215, PDUR_20445, PDUR_22915, PDUR_23775, PDUR_26355, PDUR_27320; enoyl-[acyl-carrier protein] reductase I: PDUR_03315; [acyl-carrier-protein] S-malonyltransferase: PDUR_13555.
  L-Aspartate <=> Oxaloacetate. L-Aspartate + 2-Oxoglutarate <=> Oxaloacetate + L-Glutamate (R00355, EC 2.6.1.1). Catalysed by aspartate aminotransferase: PDUR_23765.
  Glycerone phosphate <=> sn-Glycerol 1-phosphate. sn-Glycerol 1-phosphate + NAD+ <=> Glycerone phosphate + NADH + H+ (R05679, EC 1.1.1.261). Catalysed by glycerol-1-phosphate dehydrogenase [NAD(P)+]: PDUR_04005.
  sn-Glycerol 1-phosphate <=> Heptaprenylglyceryl phosphate. sn-Glycerol 1-phosphate + all-trans-Heptaprenyl diphosphate <=> Heptaprenylglyceryl phosphate + Diphosphate (R12699, EC 2.5.1.-). Catalysed by heptaprenylglyceryl phosphate synthase: PDUR_24750.
  Heptaprenylglycerol <=> Diacetylheptaprenylglycerol. Heptaprenylglycerol + 2 Acetyl-CoA <=> Diacetylheptaprenylglycerol + 2 CoA (R12701, EC 2.3.1.-). Catalysed by heptaprenylglycerol acetyltransferase: PDUR_00755.
  Glycerone phosphate <=> sn-Glycerol 1-phosphate. sn-Glycerol 1-phosphate + NADP+ <=> Glycerone phosphate + NADPH + H+ (R05680, EC 1.1.1.261). Catalysed by glycerol-1-phosphate dehydrogenase [NAD(P)+]: PDUR_04005.
  Pyruvate <=> Phosphoenolpyruvate. ATP + Pyruvate <=> ADP + Phosphoenolpyruvate (R00200, EC 2.7.1.40). Catalysed by pyruvate kinase: PDUR_09810.

The pathway described above: Biosynthesis of secondary metabolites - Paenibacillus durus
KEGG pathway pdu01110
Class: Pathway map
